28189.7 (emmamglass/PATHGENN): Fatty acid elongation
Organism: Capnocytophaga cynodegmi
12 reactions and 2 genes.
The model file names no subsystems; reactions are grouped by the subsystem or pathway that their identifiers have in BiGG, VMH, KEGG or MetaCyc, so a group may be only a fragment of its pathway.
Identifiers like ccyn:CGC48_02625 are KEGG genes, often of other species, which seem to stand in for this genome's matching genes.

reaction | equation | compartment | EC | gene rule | PMID
rxn34739_c: 3-Hydroxyacyl-Coa Dehydrogenase (C16:0) | 3-Oxopalmitoyl-CoA + NADH + H+ <=> (S)-3-Hydroxyhexadecanoyl-CoA + NAD | cytosol | 1.1.1.211, 1.1.1.35 | ccyn:CGC48_02625 | -
rxn34736_c: 3-Hydroxyacyl-Coa Dehydrogenase (C10:0) | 3-Oxodecanoyl-CoA + NADH + H+ <=> (S)-Hydroxydecanoyl-CoA + NAD | cytosol | 1.1.1.211, 1.1.1.35 | ccyn:CGC48_02625 | -
rxn34737_c: 3-Hydroxyacyl-Coa Dehydrogenase (C12:0) | 3-Oxododecanoyl-CoA + NADH + H+ <=> (S)-3-Hydroxydodecanoyl-CoA + NAD | cytosol | 1.1.1.211, 1.1.1.35 | ccyn:CGC48_02625 | -
rxn34738_c: 3-Hydroxyacyl-Coa Dehydrogenase (C14:0) | 3-Oxotetradecanoyl-CoA + NADH + H+ <=> (S)-3-Hydroxytetradecanoyl-CoA + NAD | cytosol | 1.1.1.211, 1.1.1.35 | ccyn:CGC48_02625 | -
rxn19982_c: 3-ketoacyl-CoA thiolase | CoA + 3-Oxododecanoyl-CoA <=> Decanoyl-CoA + Acetyl-CoA | cytosol | 2.3.1.16 | ccyn:CGC48_01045 | -
rxn19980_c: Acetyl-Coa C-Acyltransferase, Putative / 3-Ketoacyl-Coa Thiolase, Putative | Acetyl-CoA + Butyryl-CoA <=> CoA + 3-Oxohexanoyl-CoA | cytosol | 2.3.1.16, 2.3.1.9 | ccyn:CGC48_01045 | -
rxn34734_c: 3-Hydroxyacyl-Coa Dehydrogenase (C6:0) | 3-Oxohexanoyl-CoA + NADH + H+ <=> (S)-Hydroxyhexanoyl-CoA + NAD | cytosol | 1.1.1.211, 1.1.1.35 | ccyn:CGC48_02625 | -
rxn19979_c: 3-ketoacyl-CoA thiolase | CoA + 3-Oxopalmitoyl-CoA <=> Myristoyl-CoA + Acetyl-CoA | cytosol | 2.3.1.155, 2.3.1.16 | ccyn:CGC48_01045 | -
rxn19989_c: Acetyl-Coa C-Acyltransferase, Putative / 3-Ketoacyl-Coa Thiolase, Putative | Acetyl-CoA + Hexanoyl-CoA <=> CoA + 3-Oxooctanoyl-CoA | cytosol | 2.3.1.16 | ccyn:CGC48_01045 | -
rxn34735_c: 3-Hydroxyacyl-Coa Dehydrogenase (C8:0) | 3-Oxooctanoyl-CoA + NADH + H+ <=> (S)-Hydroxyoctanoyl-CoA + NAD | cytosol | 1.1.1.211, 1.1.1.35 | ccyn:CGC48_02625 | -
rxn19986_c: 3-ketoacyl-CoA thiolase | CoA + 3-Oxotetradecanoyl-CoA <=> Lauroyl-CoA + Acetyl-CoA | cytosol | 2.3.1.16 | ccyn:CGC48_01045 | -
rxn19988_c: 3-ketoacyl-CoA thiolase | CoA + 3-Oxodecanoyl-CoA <=> Octanoyl-CoA + Acetyl-CoA | cytosol | 2.3.1.16 | ccyn:CGC48_01045 | -

Genes: ccyn:CGC48_02625, ccyn:CGC48_01045